Pathway: Metabolic pathways - Thermodesulfobacterium geofontis (part 4 of 4)
KEGG pathway top01100
Organism: Thermodesulfobacterium geofontis (Prokaryotes > Bacteria > Thermodesulfobacteriota > Thermodesulfobacterium)
Derived from the reference map by orthology, which does not show that the pathway is active here.

## Further reactions
  Xanthosine <=> Xanthine. Xanthosine + Orthophosphate <=> Xanthine + alpha-D-Ribose 1-phosphate (R02297, EC 2.4.2.1). Catalysed by purine-nucleoside phosphorylase: TOPB45_1162.
  dGTP <=> dGMP. dGTP + H2O <=> dGMP + Diphosphate (R01855, EC 3.6.1.-). Catalysed by XTP/dITP diphosphohydrolase: TOPB45_1149.
  dGTP <=> Deoxyguanosine. dGTP + H2O <=> Deoxyguanosine + Triphosphate (R01856, EC 3.1.5.1). Catalysed by dGTPase: TOPB45_0403.
  Deoxyguanosine <=> dGMP. dGMP + H2O <=> Deoxyguanosine + Orthophosphate (R01968, EC 3.1.3.5). Catalysed by 5'/3'-nucleotidase: TOPB45_0530.
  Deoxyguanosine <=> Guanine. Deoxyguanosine + Orthophosphate <=> Guanine + 2-Deoxy-D-ribose 1-phosphate (R01969, EC 2.4.2.1). Catalysed by purine-nucleoside phosphorylase: TOPB45_1162.
  Folinic acid <=> 5,10-Methenyltetrahydrofolate. ATP + Folinic acid + H+ <=> ADP + Orthophosphate + 5,10-Methenyltetrahydrofolate (R02301, EC 6.3.3.2). Catalysed by 5-formyltetrahydrofolate cyclo-ligase: TOPB45_1544.
  Tetrahydrofolate <=> 10-Formyltetrahydrofolate. L-Methionyl-tRNA + 10-Formyltetrahydrofolate <=> Tetrahydrofolate + N-Formylmethionyl-tRNA (R03940, EC 2.1.2.9). Catalysed by methionyl-tRNA formyltransferase: TOPB45_1007.
  Hydrogen sulfide <=> Thiosulfate. Thiosulfate + Menaquinol <=> Sulfite + Hydrogen sulfide + Menaquinone (R10149, EC 1.8.5.5). Catalysed by thiosulfate reductase / polysulfide reductase chain A: TOPB45_0897.
  Adenylyl sulfate <=> P1,P4-Bis(5'-adenosyl)tetraphosphate. Adenylyl sulfate + ATP <=> Sulfate + P1,P4-Bis(5'-adenosyl)tetraphosphate (R01618, EC 2.7.7.53). Catalysed by ATP adenylyltransferase: TOPB45_1454.
  Adenosine <=> Adenine. Adenosine + Orthophosphate <=> Adenine + alpha-D-Ribose 1-phosphate (R01561, EC 2.4.2.1). Catalysed by purine-nucleoside phosphorylase: TOPB45_1162; purine-nucleoside/S-methyl-5'-thioadenosine phosphorylase / adenosine deaminase: TOPB45_1148.
  P1,P4-Bis(5'-adenosyl)tetraphosphate <=> ADP. ADP + ATP <=> Orthophosphate + P1,P4-Bis(5'-adenosyl)tetraphosphate (R00126, EC 2.7.7.53). Catalysed by ATP adenylyltransferase: TOPB45_1454.
  ATP <=> AMP. ATP + H2O <=> AMP + Diphosphate (R00087, EC 3.6.1.9). Catalysed by nucleoside triphosphate diphosphatase: TOPB45_1289.
  dATP <=> dADP. dATP + Pyruvate <=> dADP + Phosphoenolpyruvate (R01138, EC 2.7.1.40). Catalysed by pyruvate kinase: TOPB45_1042.
  dADP <=> dAMP. ATP + dAMP <=> ADP + dADP (R01547, EC 2.7.4.3). Catalysed by adenylate kinase: TOPB45_0774.
  dAMP <=> Deoxyadenosine. dAMP + H2O <=> Deoxyadenosine + Orthophosphate (R02088, EC 3.1.3.5). Catalysed by 5'/3'-nucleotidase: TOPB45_0530.
  Deoxyadenosine <=> Adenine. Deoxyadenosine + Orthophosphate <=> Adenine + 2-Deoxy-D-ribose 1-phosphate (R02557, EC 2.4.2.1). Catalysed by purine-nucleoside phosphorylase: TOPB45_1162.
  Cob(I)yrinate a,c diamide <=> Adenosyl cobyrinate a,c diamide. Cob(I)yrinate a,c diamide + ATP <=> Adenosyl cobyrinate a,c diamide + Triphosphate (R05220, EC 2.5.1.17). Catalysed by cob(I)alamin adenosyltransferase: TOPB45_0268.
  Hypoxanthine <=> Deoxyinosine. Deoxyinosine + Orthophosphate <=> Hypoxanthine + 2-Deoxy-D-ribose 1-phosphate (R02748, EC 2.4.2.1). Catalysed by purine-nucleoside phosphorylase: TOPB45_1162.
  IMP <=> Hypoxanthine. IMP + Diphosphate <=> Hypoxanthine + 5-Phospho-alpha-D-ribose 1-diphosphate (R01132, EC 2.4.2.8). Catalysed by hypoxanthine phosphoribosyltransferase: TOPB45_1487.
  Dimethylallyl diphosphate <=> tRNA containing 6-isopentenyladenosine. Dimethylallyl diphosphate + tRNA adenine <=> Diphosphate + tRNA containing 6-isopentenyladenosine (R01122, EC 2.5.1.75). Catalysed by tRNA dimethylallyltransferase: TOPB45_0219.
  3-Methyl-2-oxobutanoic acid <=> L-Valine. L-Valine + Pyruvate <=> 3-Methyl-2-oxobutanoic acid + L-Alanine (R01215, EC 2.6.1.66). Catalysed by alanine-synthesizing transaminase: TOPB45_1561.
  2-Oxobutanoate <=> Propanoyl-CoA. 2 Oxidized ferredoxin + 2-Oxobutanoate + CoA <=> 2 Reduced ferredoxin + Propanoyl-CoA + CO2 + 2 H+ (R01199, EC 1.2.7.1). Catalysed by pyruvate ferredoxin oxidoreductase alpha subunit: TOPB45_1600; pyruvate ferredoxin oxidoreductase beta subunit: TOPB45_1601; pyruvate ferredoxin oxidoreductase delta subunit: TOPB45_1599; pyruvate ferredoxin oxidoreductase gamma subunit: TOPB45_1598.
  D-Fructose 1-phosphate <=> Glycerone phosphate. D-Fructose 1-phosphate <=> Glycerone phosphate + D-Glyceraldehyde (R02568, EC 4.1.2.13). Catalysed by fructose 1,6-bisphosphate aldolase/phosphatase: TOPB45_0677; fructose-bisphosphate aldolase, class II: TOPB45_1302.
  beta-D-Glucose <=> beta-D-Glucose 6-phosphate. ATP + beta-D-Glucose <=> ADP + beta-D-Glucose 6-phosphate (R01600, EC 2.7.1.2). Catalysed by glucokinase: TOPB45_0411.
  CTP <=> CMP. CTP + H2O <=> CMP + Diphosphate (R00515, EC 3.6.1.9). Catalysed by nucleoside triphosphate diphosphatase: TOPB45_1289.
  CMP <=> Cytidine. CMP + H2O <=> Cytidine + Orthophosphate (R00511, EC 3.1.3.5). Catalysed by 5'/3'-nucleotidase: TOPB45_0530.
  CDP <=> CMP. ATP + CMP <=> ADP + CDP (R00512, EC 2.7.4.25). Catalysed by CMP/dCMP kinase: TOPB45_1382.
  dUDP <=> dUMP. ATP + dUMP <=> ADP + dUDP (R02098, EC 2.7.4.9). Catalysed by dTMP kinase: TOPB45_0197.
  dUMP <=> dCMP. dCMP + H2O <=> dUMP + Ammonia (R01663, EC 3.5.4.12). Catalysed by dCMP deaminase: TOPB45_0742.
  L-Serine <=> 5,10-Methylenetetrahydromethanopterin. L-Serine + 5,6,7,8-Tetrahydromethanopterin <=> 5,10-Methylenetetrahydromethanopterin + Glycine + H2O (R09099, EC 2.1.2.1). Catalysed by glycine hydroxymethyltransferase: TOPB45_0743.
  N-Acetyl-D-glucosamine <=> N-Acetyl-alpha-D-glucosamine 1-phosphate. N-Acetyl-D-glucosamine + ATP <=> N-Acetyl-alpha-D-glucosamine 1-phosphate + ADP (R08968, EC 2.7.1.162, 2.7.1.-). Catalysed by N-acetylmuramate 1-kinase: TOPB45_1404.
  Chitobiose <=> N-Acetyl-D-glucosamine. Chitobiose + H2O <=> 2 N-Acetyl-D-glucosamine (R00022, EC 3.2.1.52). Catalysed by beta-N-acetylhexosaminidase: TOPB45_0235.
  Hydroxyproline <=> L-1-Pyrroline-3-hydroxy-5-carboxylate. Hydroxyproline + NAD+ <=> L-1-Pyrroline-3-hydroxy-5-carboxylate + NADH + H+ (R03291, EC 1.5.1.2). Catalysed by pyrroline-5-carboxylate reductase: TOPB45_0624.
  Hydroxyproline <=> L-1-Pyrroline-3-hydroxy-5-carboxylate. Hydroxyproline + NADP+ <=> L-1-Pyrroline-3-hydroxy-5-carboxylate + NADPH + H+ (R03293, EC 1.5.1.2). Catalysed by pyrroline-5-carboxylate reductase: TOPB45_0624.
  alpha-D-Ribose 1-phosphate <=> D-Ribose 5-phosphate (R01057, EC 5.4.2.2). Catalysed by phosphomannomutase / phosphoglucomutase: TOPB45_0214.
  UMP <=> UTP. UTP + H2O <=> UMP + Diphosphate (R00662, EC 3.6.1.9). Catalysed by nucleoside triphosphate diphosphatase: TOPB45_1289.
  UMP <=> Uridine. UMP + H2O <=> Uridine + Orthophosphate (R00963, EC 3.1.3.5). Catalysed by 5'/3'-nucleotidase: TOPB45_0530.
  UMP <=> Uracil. UMP + Diphosphate <=> Uracil + 5-Phospho-alpha-D-ribose 1-diphosphate (R00966, EC 2.4.2.9). Catalysed by pyrimidine operon attenuation protein / uracil phosphoribosyltransferase: TOPB45_0285.
  Thiamin diphosphate <=> Thiamin triphosphate. Thiamin diphosphate + ADP <=> Thiamin triphosphate + AMP (R11319, EC 2.7.4.3). Catalysed by adenylate kinase: TOPB45_0774.
  Inositol 1-phosphate <=> myo-Inositol. Inositol 1-phosphate + H2O <=> myo-Inositol + Orthophosphate (R01185, EC 3.1.3.25). Catalysed by myo-inositol-1(or 4)-monophosphatase: TOPB45_0628.
  2-Polyprenyl-6-methoxy-1,4-benzoquinone <=> 2-Polyprenyl-3-methyl-6-methoxy-1,4-benzoquinone. 2-Polyprenyl-6-methoxy-1,4-benzoquinone + S-Adenosyl-L-methionine <=> 2-Polyprenyl-3-methyl-6-methoxy-1,4-benzoquinone + S-Adenosyl-L-homocysteine (R08774). Catalysed by demethylmenaquinone methyltransferase / 2-methoxy-6-polyprenyl-1,4-benzoquinol methylase: TOPB45_0272.
  Links Ubiquinol and Ubiquinone. 2 Ubiquinol + Oxygen + 4 H+ <=> 2 Ubiquinone + 2 H2O + 4 H+ (R11325, EC 7.1.1.7). Catalysed by cytochrome bd ubiquinol oxidase subunit I: TOPB45_1428; cytochrome bd ubiquinol oxidase subunit II: TOPB45_1427.
  L-Aspartate 4-semialdehyde <=> L-Homocysteine. Hydrogen sulfide + L-Aspartate 4-semialdehyde + 2 Reduced ferredoxin + 2 H+ <=> L-Homocysteine + H2O + 2 Oxidized ferredoxin (R12505, EC 2.8.1.16). Catalysed by L-aspartate semialdehyde sulfurtransferase: TOPB45_0044; L-aspartate semialdehyde sulfurtransferase ferredoxin: TOPB45_1514.
  meso-2,6-Diaminoheptanedioate <=> UDP-N-acetylmuramoyl-L-alanyl-gamma-D-glutamyl-meso-2,6-diaminopimelate. ATP + UDP-N-acetylmuramoyl-L-alanyl-D-glutamate + meso-2,6-Diaminoheptanedioate <=> ADP + Orthophosphate + UDP-N-acetylmuramoyl-L-alanyl-gamma-D-glutamyl-meso-2,6-diaminopimelate (R02788, EC 6.3.2.13). Catalysed by UDP-N-acetylmuramoyl-L-alanyl-D-glutamate--2,6-diaminopimelate ligase: TOPB45_0939.
  UDP-N-acetylmuramoyl-L-alanyl-gamma-D-glutamyl-meso-2,6-diaminopimelate <=> UDP-N-acetylmuramoyl-L-alanyl-D-glutamyl-6-carboxy-L-lysyl-D-alanyl-D-alanine. ATP + UDP-N-acetylmuramoyl-L-alanyl-gamma-D-glutamyl-meso-2,6-diaminopimelate + D-Alanyl-D-alanine <=> ADP + Orthophosphate + UDP-N-acetylmuramoyl-L-alanyl-D-glutamyl-6-carboxy-L-lysyl-D-alanyl-D-alanine (R04617, EC 6.3.2.10). Catalysed by UDP-N-acetylmuramoyl-tripeptide--D-alanyl-D-alanine ligase: TOPB45_0940.
  UDP-N-acetylmuramoyl-L-alanyl-D-glutamyl-6-carboxy-L-lysyl-D-alanyl-D-alanine <=> Undecaprenyl-diphospho-N-acetylmuramoyl-L-alanyl-D-glutamyl-meso-2,6-diaminopimeloyl-D-alanyl-D-alanine. UDP-N-acetylmuramoyl-L-alanyl-D-glutamyl-6-carboxy-L-lysyl-D-alanyl-D-alanine + di-trans,poly-cis-Undecaprenyl phosphate <=> UMP + Undecaprenyl-diphospho-N-acetylmuramoyl-L-alanyl-D-glutamyl-meso-2,6-diaminopimeloyl-D-alanyl-D-alanine (R05630, EC 2.7.8.13). Catalysed by phospho-N-acetylmuramoyl-pentapeptide-transferase: TOPB45_0941.
  Undecaprenyl-diphospho-N-acetylmuramoyl-L-alanyl-D-glutamyl-meso-2,6-diaminopimeloyl-D-alanyl-D-alanine <=> Undecaprenyl-diphospho-N-acetylmuramoyl-(N-acetylglucosamine)-L-alanyl-D-glutamyl-meso-2,6-diaminopimeloyl-D-alanyl-D-alanine. Undecaprenyl-diphospho-N-acetylmuramoyl-L-alanyl-D-glutamyl-meso-2,6-diaminopimeloyl-D-alanyl-D-alanine + UDP-N-acetyl-alpha-D-glucosamine <=> Undecaprenyl-diphospho-N-acetylmuramoyl-(N-acetylglucosamine)-L-alanyl-D-glutamyl-meso-2,6-diaminopimeloyl-D-alanyl-D-alanine + UDP (R05032, EC 2.4.1.227). Catalysed by UDP-N-acetylglucosamine--N-acetylmuramyl-(pentapeptide) pyrophosphoryl-undecaprenol N-acetylglucosamine transferase: TOPB45_0943.
  UDP-glucose <=> D-Glucose 1-phosphate. UDP-glucose + H2O <=> UMP + D-Glucose 1-phosphate (R00287, EC 3.6.1.9). Catalysed by nucleoside triphosphate diphosphatase: TOPB45_1289.
  D-Glucose + ADP-glucose <=> alpha,alpha-Trehalose. ADP-glucose + D-Glucose <=> alpha,alpha-Trehalose + ADP (R08946, EC 2.4.1.245). Catalysed by trehalose synthase: TOPB45_0482.
  UDP-glucose <=> alpha,alpha'-Trehalose 6-phosphate. UDP-glucose + alpha-D-Glucose 6-phosphate <=> UDP + alpha,alpha'-Trehalose 6-phosphate (R02737, EC 2.4.1.15). Catalysed by trehalose 6-phosphate synthase/phosphatase: TOPB45_0484.
  alpha,alpha'-Trehalose 6-phosphate <=> alpha,alpha-Trehalose. alpha,alpha'-Trehalose 6-phosphate + H2O <=> alpha,alpha-Trehalose + Orthophosphate (R02778, EC 3.1.3.12). Catalysed by trehalose 6-phosphate synthase/phosphatase: TOPB45_0484.
  UDP-glucose <=> alpha,alpha-Trehalose. UDP-glucose + D-Glucose <=> alpha,alpha-Trehalose + UDP (R11306, EC 2.4.1.245). Catalysed by trehalose synthase: TOPB45_0482.
  Phenylacetyl-CoA <=> Phenylacetic acid. Phenylacetyl-CoA + H2O <=> Phenylacetic acid + CoA (R09840, EC 3.1.2.-). Catalysed by acyl-CoA thioesterase: TOPB45_0443.
  Nicotinate D-ribonucleotide <=> Nicotinate. Nicotinate D-ribonucleotide + Diphosphate + ADP + Orthophosphate <=> Nicotinate + 5-Phospho-alpha-D-ribose 1-diphosphate + ATP + H2O + H+ (R01724, EC 6.3.4.21). Catalysed by nicotinate phosphoribosyltransferase: TOPB45_0408.
  Nicotinate D-ribonucleotide <=> Deamino-NAD+. Deamino-NAD+ + H2O <=> AMP + Nicotinate D-ribonucleotide (R03004, EC 3.6.1.9). Catalysed by nucleoside triphosphate diphosphatase: TOPB45_1289.
  Nicotinate D-ribonucleotide <=> Nicotinate D-ribonucleoside. Nicotinate D-ribonucleotide + H2O <=> Nicotinate D-ribonucleoside + Orthophosphate (R03346, EC 3.1.3.5). Catalysed by 5'/3'-nucleotidase: TOPB45_0530.
  Nicotinate D-ribonucleoside <=> Nicotinate. Nicotinate D-ribonucleoside + Orthophosphate <=> Nicotinate + alpha-D-Ribose 1-phosphate + H+ (R02295, EC 2.4.2.1). Catalysed by purine-nucleoside phosphorylase: TOPB45_1162.
  NAD+ <=> NADP+. ATP + NAD+ <=> ADP + NADP+ (R00104, EC 2.7.1.23). Catalysed by NAD+ kinase: TOPB45_0276.
  NAD+ <=> Nicotinamide. NAD+ + Histone N6-acetyl-L-lysine + H2O <=> Nicotinamide + Histone-L-lysine + O-Acetyl-ADP-ribose + H+ (R10633, EC 2.3.1.286). Catalysed by NAD-dependent protein deacetylase/lipoamidase: TOPB45_0494.
  NAD+ <=> Nicotinamide. NAD+ + Protein N6-acetyl-L-lysine + H2O <=> Nicotinamide + Protein lysine + O-Acetyl-ADP-ribose + H+ (R10634, EC 2.3.1.286). Catalysed by NAD-dependent protein deacetylase/lipoamidase: TOPB45_0494.
  dGDP <=> dGTP. dGTP + Pyruvate <=> dGDP + Phosphoenolpyruvate (R01858, EC 2.7.1.40). Catalysed by pyruvate kinase: TOPB45_1042.
  dGDP <=> dGMP. ATP + dGMP <=> ADP + dGDP (R02090, EC 2.7.4.8). Catalysed by guanylate kinase: TOPB45_1172.
  dCDP <=> dCMP. ATP + dCMP <=> ADP + dCDP (R01665, EC 2.7.4.25). Catalysed by CMP/dCMP kinase: TOPB45_1382.
  L-Alanine <=> D-Alanine (R00401, EC 5.1.1.1). Catalysed by alanine racemase: TOPB45_1616.
  Formate <=> CO2. Formate + NAD+ <=> H+ + CO2 + NADH (R00519, EC 1.17.1.9). Catalysed by formate dehydrogenase major subunit: TOPB45_0497, TOPB45_1449; formate dehydrogenase iron-sulfur subunit: TOPB45_0498, TOPB45_1450.
  Indole <=> L-Tryptophan. L-Serine + Indole <=> L-Tryptophan + H2O (R00674, EC 4.2.1.20). Catalysed by tryptophan synthase alpha chain: TOPB45_0450; tryptophan synthase beta chain: TOPB45_0449; tryptophan synthase beta chain: TOPB45_1251.
  dTTP <=> dTMP. dTTP + H2O <=> dTMP + Diphosphate (R11323, EC 3.6.1.9). Catalysed by nucleoside triphosphate diphosphatase: TOPB45_1289.
  Thymidine <=> dTMP. dTMP + H2O <=> Thymidine + Orthophosphate (R01569, EC 3.1.3.5). Catalysed by 5'/3'-nucleotidase: TOPB45_0530.
  Biotin <=> Biotinyl-5'-AMP. ATP + Biotin <=> Diphosphate + Biotinyl-5'-AMP (R01074, EC 6.3.4.15). Catalysed by BirA family transcriptional regulator, biotin operon repressor / biotin---[acetyl-CoA-carboxylase] ligase: TOPB45_0470, TOPB45_1275.
  Biotinyl-5'-AMP <=> Holo-[carboxylase]. Biotinyl-5'-AMP + Apo-[carboxylase] <=> AMP + Holo-[carboxylase] (R05145, EC 6.3.4.15). Catalysed by BirA family transcriptional regulator, biotin operon repressor / biotin---[acetyl-CoA-carboxylase] ligase: TOPB45_0470, TOPB45_1275.
  Starch <=> Dextrin. Starch <=> Dextrin + Maltose (R02112, EC 3.2.1.1). Catalysed by alpha-amylase: TOPB45_0280.
  Maltodextrin <=> Maltose. Maltodextrin + H2O <=> Maltose (R11262, EC 3.2.1.1). Catalysed by alpha-amylase: TOPB45_0280.
  S-Adenosyl-L-homocysteine <=> S-Inosyl-L-homocysteine. S-Adenosyl-L-homocysteine + H2O <=> S-Inosyl-L-homocysteine + Ammonia (R00193, EC 3.5.4.28). Catalysed by 5-methylthioadenosine/S-adenosylhomocysteine deaminase: TOPB45_0635.
  Reduced FMN <=> Prenylated FMNH2. Dimethylallyl phosphate + Reduced FMN <=> Prenylated FMNH2 + Orthophosphate (R11225, EC 2.5.1.129). Catalysed by flavin prenyltransferase: TOPB45_1463.
  Molybdoenzyme molybdenum cofactor <=> Guanylyl molybdenum cofactor. Molybdoenzyme molybdenum cofactor + GTP <=> Guanylyl molybdenum cofactor + Diphosphate (R11581, EC 2.7.7.77). Catalysed by molybdenum cofactor guanylyltransferase: TOPB45_0112.
  Propanoate <=> Propanoyl-CoA. ATP + Propanoate + CoA <=> ADP + Orthophosphate + Propanoyl-CoA (R00920, EC 6.2.1.13). Catalysed by acetate---CoA ligase (ADP-forming): TOPB45_0633.
  Propanoate <=> Propanoyl-CoA. ATP + Propanoate + CoA <=> AMP + Diphosphate + Propanoyl-CoA (R00925, EC 6.2.1.1). Catalysed by acetyl-CoA synthetase: TOPB45_0636.
  D-Tagatose 6-phosphate <=> D-Tagatose 1,6-bisphosphate. D-Tagatose 6-phosphate + ATP <=> D-Tagatose 1,6-bisphosphate + ADP (R03236, EC 2.7.1.11). Catalysed by 6-phosphofructokinase 1: TOPB45_1305.
  D-Tagatose 6-phosphate <=> D-Tagatose 1,6-bisphosphate. CTP + D-Tagatose 6-phosphate <=> CDP + D-Tagatose 1,6-bisphosphate (R03237, EC 2.7.1.11). Catalysed by 6-phosphofructokinase 1: TOPB45_1305.
  D-Tagatose 6-phosphate <=> D-Tagatose 1,6-bisphosphate. UTP + D-Tagatose 6-phosphate <=> UDP + D-Tagatose 1,6-bisphosphate (R03238, EC 2.7.1.11). Catalysed by 6-phosphofructokinase 1: TOPB45_1305.
  D-Tagatose 6-phosphate <=> D-Tagatose 1,6-bisphosphate. ITP + D-Tagatose 6-phosphate <=> IDP + D-Tagatose 1,6-bisphosphate (R03239, EC 2.7.1.11). Catalysed by 6-phosphofructokinase 1: TOPB45_1305.
  myo-Inositol 4-phosphate <=> myo-Inositol. myo-Inositol 4-phosphate + H2O <=> myo-Inositol + Orthophosphate (R01186, EC 3.1.3.25). Catalysed by myo-inositol-1(or 4)-monophosphatase: TOPB45_0628.
  N1-(3-Aminopropyl)agmatine <=> Spermidine. N1-(3-Aminopropyl)agmatine + H2O <=> Spermidine + Urea (R10347, EC 3.5.3.24). Catalysed by N1-aminopropylagmatine ureohydrolase: TOPB45_0827.
  3,4-Dihydroxymandelaldehyde <=> 3,4-Dihydroxyphenylethyleneglycol. 3,4-Dihydroxyphenylethyleneglycol + NAD+ <=> 3,4-Dihydroxymandelaldehyde + NADH + H+ (R04880, EC 1.1.1.1). Catalysed by alcohol dehydrogenase, propanol-preferring: TOPB45_0244.
  Creatinine <=> Creatine. Creatinine + H2O <=> Creatine (R01884, EC 3.5.2.10). Catalysed by creatinine amidohydrolase: TOPB45_0974.
  N-Methylhydantoin <=> N-Carbamoylsarcosine. ATP + N-Methylhydantoin + 2 H2O <=> ADP + Orthophosphate + N-Carbamoylsarcosine (R03187, EC 3.5.2.14). Catalysed by N-methylhydantoinase A: TOPB45_0593; N-methylhydantoinase B: TOPB45_0594.
  3'-Phosphoadenylyl sulfate <=> Adenylyl sulfate. 3'-Phosphoadenylyl sulfate + H2O <=> Adenylyl sulfate + Orthophosphate (R00508, EC 3.1.3.7). Catalysed by bifunctional oligoribonuclease and PAP phosphatase NrnA: TOPB45_1076.
  UDP-L-arabinose <=> UDP-L-arabinofuranose (R09009, EC 5.4.99.9). Catalysed by UDP-galactopyranose mutase: TOPB45_0338.
  sn-Glycerol 3-phosphate <=> Glycerone phosphate. sn-Glycerol 3-phosphate + NAD+ <=> Glycerone phosphate + NADH + H+ (R00842, EC 1.1.1.94). Catalysed by glycerol-3-phosphate dehydrogenase (NAD(P)+): TOPB45_0602.
  sn-Glycerol 3-phosphate <=> Glycerone phosphate. sn-Glycerol 3-phosphate + NADP+ <=> Glycerone phosphate + NADPH + H+ (R00844, EC 1.1.1.94). Catalysed by glycerol-3-phosphate dehydrogenase (NAD(P)+): TOPB45_0602.
  sn-Glycerol 3-phosphate <=> 1-Acyl-sn-glycerol 3-phosphate. Acyl phosphate + sn-Glycerol 3-phosphate <=> 1-Acyl-sn-glycerol 3-phosphate + Orthophosphate (R12241, EC 2.3.1.275). Catalysed by acyl phosphate:glycerol-3-phosphate acyltransferase: TOPB45_1360.
  Phosphatidylglycerophosphate <=> Phosphatidylglycerol. Phosphatidylglycerophosphate + H2O <=> Phosphatidylglycerol + Orthophosphate (R02029, EC 3.1.3.27). Catalysed by phosphatidylglycerophosphatase A: TOPB45_0607.
  CDP-diacylglycerol + Phosphatidylglycerol <=> Cardiolipin. Phosphatidylglycerol + CDP-diacylglycerol <=> Cardiolipin + CMP (R02030, EC 2.7.8.41). Catalysed by cardiolipin synthase (CMP-forming): TOPB45_0518.
  D-Glucose 6-phosphate <=> D-Glucose. ATP + D-Glucose <=> ADP + D-Glucose 6-phosphate (R00299, EC 2.7.1.2). Catalysed by glucokinase: TOPB45_0411.
  D-Glucose 6-phosphate <=> D-Fructose 6-phosphate (R00771, EC 5.3.1.9). Catalysed by glucose-6-phosphate isomerase: TOPB45_0294.
  D-Glucose 6-phosphate <=> 1D-myo-Inositol 3-phosphate (R07324, EC 5.5.1.4). Catalysed by myo-inositol-1-phosphate synthase: TOPB45_0371.
  Trithionate <=> HSO3-. Trithionate + HO- + NAD+ + 2 H2O <=> 3 HSO3- + NADH + H+ (R00295, EC 1.8.1.22). Catalysed by dissimilatory sulfite reductase alpha subunit: TOPB45_1407; dissimilatory sulfite reductase beta subunit: TOPB45_1406.
  L-Asparagine <=> L-Aspartate. ATP + L-Aspartate + L-Glutamine + H2O <=> AMP + Diphosphate + L-Asparagine + L-Glutamate (R00578, EC 6.3.5.4). Catalysed by asparagine synthase (glutamine-hydrolysing): TOPB45_0509.
  ITP <=> IMP. ITP + H2O <=> IMP + Diphosphate (R00720, EC 3.6.1.66). Catalysed by XTP/dITP diphosphohydrolase: TOPB45_1149; nucleoside triphosphate diphosphatase: TOPB45_1289.
  ITP <=> IDP. ATP + IDP <=> ADP + ITP (R00722, EC 2.7.4.6). Catalysed by nucleoside-diphosphate kinase: TOPB45_1011.
  Ethanol <=> Acetaldehyde. Ethanol + NAD+ <=> Acetaldehyde + NADH + H+ (R00754, EC 1.1.1.1). Catalysed by alcohol dehydrogenase, propanol-preferring: TOPB45_0244.
  Cob(I)alamin <=> Cobamide coenzyme. ATP + Cob(I)alamin <=> Triphosphate + Cobamide coenzyme (R01492, EC 2.5.1.17). Catalysed by cob(I)alamin adenosyltransferase: TOPB45_0268.
  Deoxycytidine <=> dCMP. dCMP + H2O <=> Deoxycytidine + Orthophosphate (R01664, EC 3.1.3.5). Catalysed by 5'/3'-nucleotidase: TOPB45_0530.
  (R)-S-Lactoylglutathione <=> (R)-Lactate. (R)-S-Lactoylglutathione + H2O <=> Glutathione + (R)-Lactate (R01736, EC 3.1.2.6). Catalysed by hydroxyacylglutathione hydrolase: TOPB45_1500.
  Nicotinamide-beta-riboside <=> Nicotinamide. Nicotinamide-beta-riboside + Orthophosphate <=> Nicotinamide + alpha-D-Ribose 1-phosphate (R02294, EC 2.4.2.1). Catalysed by purine-nucleoside phosphorylase: TOPB45_1162.
  Nicotinamide-beta-riboside <=> Nicotinamide D-ribonucleotide. Nicotinamide D-ribonucleotide + H2O <=> Nicotinamide-beta-riboside + Orthophosphate (R02323, EC 3.1.3.5). Catalysed by 5'/3'-nucleotidase: TOPB45_0530.
  Nicotinamide D-ribonucleotide <=> NAD+. NAD+ + H2O <=> AMP + Nicotinamide D-ribonucleotide (R00103, EC 3.6.1.9). Catalysed by nucleoside triphosphate diphosphatase: TOPB45_1289.
  Nicotinamide D-ribonucleotide <=> NAD+. ATP + Nicotinamide D-ribonucleotide <=> Diphosphate + NAD+ (R00137, EC 2.7.7.18). Catalysed by nicotinate-nucleotide adenylyltransferase: TOPB45_0426.
  Deoxyuridine <=> dUMP. dUMP + H2O <=> Deoxyuridine + Orthophosphate (R02102, EC 3.1.3.5). Catalysed by 5'/3'-nucleotidase: TOPB45_0530.
  Deoxyuridine <=> Uracil. Deoxyuridine + Orthophosphate <=> Uracil + 2-Deoxy-D-ribose 1-phosphate (R02484, EC 2.4.2.1). Catalysed by purine-nucleoside phosphorylase: TOPB45_1162.
  beta-D-Fructose 6-phosphate <=> alpha-D-Glucose 6-phosphate. alpha-D-Glucose 6-phosphate <=> beta-D-Fructose 6-phosphate (R02740, EC 5.3.1.9). Catalysed by glucose-6-phosphate isomerase: TOPB45_0294.
  2-Deoxy-D-ribose 5-phosphate <=> D-Glyceraldehyde 3-phosphate. 2-Deoxy-D-ribose 5-phosphate <=> D-Glyceraldehyde 3-phosphate + Acetaldehyde (R01066, EC 4.1.2.4). Catalysed by deoxyribose-phosphate aldolase: TOPB45_1464.
  3-Oxoacyl-[acyl-carrier protein] <=> (3R)-3-Hydroxyacyl-[acyl-carrier protein]. (3R)-3-Hydroxyacyl-[acyl-carrier protein] + NADP+ <=> 3-Oxoacyl-[acyl-carrier protein] + NADPH + H+ (R02767, EC 1.1.1.100). Catalysed by 3-oxoacyl-[acyl-carrier protein] reductase: TOPB45_1597.
  (3R)-3-Hydroxyacyl-[acyl-carrier protein] <=> trans-2,3-Dehydroacyl-[acyl-carrier protein]. (3R)-3-Hydroxyacyl-[acyl-carrier protein] <=> trans-2,3-Dehydroacyl-[acyl-carrier protein] + H2O (R10208, EC 4.2.1.59). Catalysed by 3-hydroxyacyl-[acyl-carrier-protein] dehydratase: TOPB45_0031.
  UDP-N-acetylmuramoyl-L-alanine <=> UDP-N-acetylmuramoyl-L-alanyl-D-glutamate. ATP + UDP-N-acetylmuramoyl-L-alanine + D-Glutamate <=> ADP + Orthophosphate + UDP-N-acetylmuramoyl-L-alanyl-D-glutamate (R02783, EC 6.3.2.9). Catalysed by UDP-N-acetylmuramoylalanine--D-glutamate ligase: TOPB45_0942.
  UDP-N-acetylmuramoyl-L-alanyl-gamma-D-glutamyl-L-lysine <=> UDPMurNAc(oyl-L-Ala-D-gamma-Glu-L-Lys-D-Ala-D-Ala). ATP + UDP-N-acetylmuramoyl-L-alanyl-gamma-D-glutamyl-L-lysine + D-Alanyl-D-alanine <=> ADP + Orthophosphate + UDPMurNAc(oyl-L-Ala-D-gamma-Glu-L-Lys-D-Ala-D-Ala) (R04573, EC 6.3.2.10). Catalysed by UDP-N-acetylmuramoyl-tripeptide--D-alanyl-D-alanine ligase: TOPB45_0940.
  UDPMurNAc(oyl-L-Ala-D-gamma-Glu-L-Lys-D-Ala-D-Ala) <=> MurAc(oyl-L-Ala-D-gamma-Glu-L-Lys-D-Ala-D-Ala)-diphospho-undecaprenol. UDPMurNAc(oyl-L-Ala-D-gamma-Glu-L-Lys-D-Ala-D-Ala) + di-trans,poly-cis-Undecaprenyl phosphate <=> UMP + MurAc(oyl-L-Ala-D-gamma-Glu-L-Lys-D-Ala-D-Ala)-diphospho-undecaprenol (R05629, EC 2.7.8.13). Catalysed by phospho-N-acetylmuramoyl-pentapeptide-transferase: TOPB45_0941.
  MurAc(oyl-L-Ala-D-gamma-Glu-L-Lys-D-Ala-D-Ala)-diphospho-undecaprenol <=> Undecaprenyl-diphospho-N-acetylmuramoyl-(N-acetylglucosamine)-L-alanyl-gamma-D-glutamyl-L-lysyl-D-alanyl-D-alanine. MurAc(oyl-L-Ala-D-gamma-Glu-L-Lys-D-Ala-D-Ala)-diphospho-undecaprenol + UDP-N-acetyl-alpha-D-glucosamine <=> Undecaprenyl-diphospho-N-acetylmuramoyl-(N-acetylglucosamine)-L-alanyl-gamma-D-glutamyl-L-lysyl-D-alanyl-D-alanine + UDP (R05662, EC 2.4.1.227). Catalysed by UDP-N-acetylglucosamine--N-acetylmuramyl-(pentapeptide) pyrophosphoryl-undecaprenol N-acetylglucosamine transferase: TOPB45_0943.
  XTP <=> Xanthosine 5'-phosphate. XTP + H2O <=> Xanthosine 5'-phosphate + Diphosphate (R02720, EC 3.6.1.66). Catalysed by XTP/dITP diphosphohydrolase: TOPB45_1149.
  Pantetheine <=> Pantetheine 4'-phosphate. ATP + Pantetheine <=> ADP + Pantetheine 4'-phosphate (R02971, EC 2.7.1.33). Catalysed by type III pantothenate kinase: TOPB45_1471.
  UDP-N-acetylmuramoyl-L-alanine <=> UDP-N-acetylmuramate. ATP + UDP-N-acetylmuramate + L-Alanine <=> ADP + Orthophosphate + UDP-N-acetylmuramoyl-L-alanine (R03193, EC 6.3.2.8). Catalysed by UDP-N-acetylmuramate--alanine ligase: TOPB45_0944.
  2',3'-Cyclic AMP <=> 3'-AMP. 2',3'-Cyclic AMP + H2O <=> 3'-AMP (R03537, EC 3.1.4.16). Catalysed by 2',3'-cyclic-nucleotide 2'-phosphodiesterase: TOPB45_1595.
  3'-AMP <=> Adenosine. 3'-AMP + H2O <=> Adenosine + Orthophosphate (R01562, EC 3.1.3.6). Catalysed by 5'/3'-nucleotidase: TOPB45_0530.
  2',3'-Cyclic UMP <=> 3'-UMP. 2',3'-Cyclic UMP + H2O <=> 3'-UMP (R03538, EC 3.1.4.16). Catalysed by 2',3'-cyclic-nucleotide 2'-phosphodiesterase: TOPB45_1595.
  3'-UMP <=> Uridine. 3'-UMP + H2O <=> Uridine + Orthophosphate (R01877, EC 3.1.3.6). Catalysed by 5'/3'-nucleotidase: TOPB45_0530.
  Carbamate <=> Carbamoyl phosphate. ATP + Carbamate <=> ADP + Carbamoyl phosphate (R01395, EC 6.3.5.5). Catalysed by carbamoyl-phosphate synthase large subunit: TOPB45_1276; carbamoyl-phosphate synthase small subunit: TOPB45_0533.
  D-Allose 6-phosphate <=> D-Allulose 6-phosphate (R09030, EC 5.3.1.6). Catalysed by ribose 5-phosphate isomerase B: TOPB45_0014.
  Hydrogen selenide <=> Selenophosphoric acid. ATP + Hydrogen selenide + H2O <=> AMP + Selenophosphoric acid + Orthophosphate (R03595, EC 2.7.9.3). Catalysed by selenide, water dikinase: TOPB45_1445.
  Selenophosphoric acid <=> L-Selenocysteinyl-tRNA(Sec). L-Seryl-tRNA(Sec) + Selenophosphoric acid <=> L-Selenocysteinyl-tRNA(Sec) + Orthophosphate (R08219, EC 2.9.1.1). Catalysed by L-seryl-tRNA(Ser) seleniumtransferase: TOPB45_1560.
  Glutaminyl-tRNA <=> L-Glutamyl-tRNA(Gln). Glutaminyl-tRNA + L-Glutamate + Orthophosphate + ADP <=> L-Glutamyl-tRNA(Gln) + L-Glutamine + ATP + H2O (R03905, EC 6.3.5.7). Catalysed by aspartyl-tRNA(Asn)/glutamyl-tRNA(Gln) amidotransferase subunit A: TOPB45_0597; aspartyl-tRNA(Asn)/glutamyl-tRNA(Gln) amidotransferase subunit B: TOPB45_1517; aspartyl-tRNA(Asn)/glutamyl-tRNA(Gln) amidotransferase subunit C: TOPB45_0596.
  2',3'-Cyclic CMP <=> 3'-CMP. 2',3'-Cyclic CMP + H2O <=> 3'-CMP (R03929, EC 3.1.4.16). Catalysed by 2',3'-cyclic-nucleotide 2'-phosphodiesterase: TOPB45_1595.
  3'-CMP <=> Cytidine. 3'-CMP + H2O <=> Cytidine + Orthophosphate (R02370, EC 3.1.3.6). Catalysed by 5'/3'-nucleotidase: TOPB45_0530.
  L-Selenomethionine <=> Selenomethionyl-tRNA(Met). ATP + L-Selenomethionine + tRNA(Met) <=> AMP + Diphosphate + Selenomethionyl-tRNA(Met) (R04773, EC 6.1.1.10). Catalysed by methionyl-tRNA synthetase: TOPB45_1186.
  2',3'-Cyclic GMP <=> Guanosine 3'-phosphate. 2',3'-Cyclic GMP + H2O <=> Guanosine 3'-phosphate (R05135, EC 3.1.4.16). Catalysed by 2',3'-cyclic-nucleotide 2'-phosphodiesterase: TOPB45_1595.
  Guanosine 3'-phosphate <=> Guanosine. Guanosine 3'-phosphate + H2O <=> Guanosine + Orthophosphate (R02148, EC 3.1.3.6). Catalysed by 5'/3'-nucleotidase: TOPB45_0530.
  trans-3-Chloroallyl aldehyde <=> trans-3-Chloro-2-propene-1-ol. trans-3-Chloro-2-propene-1-ol + NAD+ <=> trans-3-Chloroallyl aldehyde + NADH + H+ (R05233, EC 1.1.1.1). Catalysed by alcohol dehydrogenase, propanol-preferring: TOPB45_0244.
  cis-3-Chloroallyl aldehyde <=> cis-3-Chloro-2-propene-1-ol. cis-3-Chloro-2-propene-1-ol + NAD+ <=> cis-3-Chloroallyl aldehyde + NADH + H+ (R05234, EC 1.1.1.1). Catalysed by alcohol dehydrogenase, propanol-preferring: TOPB45_0244.
  (S)-2-Aminobutanoate <=> 2-Oxobutanoate. (S)-2-Aminobutanoate + 2-Oxoglutarate <=> 2-Oxobutanoate + L-Glutamate (R10991, EC 2.6.1.42). Catalysed by branched-chain amino acid aminotransferase: TOPB45_0503.
  Acyl-[acyl-carrier protein] <=> Acyl phosphate. Acyl-[acyl-carrier protein] + Orthophosphate <=> Acyl phosphate + Acyl-carrier protein (R12240, EC 2.3.1.274). Catalysed by phosphate acyltransferase: TOPB45_0084.
  Acyl-[acyl-carrier protein] + Malonyl-[acyl-carrier protein] <=> 3-Oxoacyl-[acyl-carrier protein] + CO2 + Acyl-carrier protein (R02768, EC 2.3.1.179). Catalysed by 3-oxoacyl-[acyl-carrier-protein] synthase II: TOPB45_0015, TOPB45_1299.

## Other genes on the map
  TOPB45_0879: ATP synthase subunit a [K02108]
  TOPB45_1550: ATP synthase subunit b [K02109]
  TOPB45_1551: H+transporting two-sector ATPase B/B' subunit [K02109]
  TOPB45_0880: ATP synthase subunit c [K02110]
  TOPB45_1548: ATP synthase subunit alpha [K02111; EC 7.1.2.2, 7.2.2.1]
  TOPB45_1546: ATP synthase subunit beta [K02112; EC 7.1.2.2, 7.2.2.1]
  TOPB45_1549: ATP synthase subunit delta [K02113]
  TOPB45_1545: ATP synthase epsilon chain [K02114]
  TOPB45_1547: ATP synthase gamma chain [K02115]
  TOPB45_1165: lipopolysaccharide heptosyltransferase I [K02841; EC 2.4.99.23]
  TOPB45_0124: lipopolysaccharide heptosyltransferase II [K02843; EC 2.4.99.24]
  TOPB45_0857: monofunctional biosynthetic peptidoglycan transglycosylase [K03814; EC 2.4.99.28]
  TOPB45_0239: penicillin-binding protein, 1A family [K05366; EC 2.4.99.28, 3.4.16.4]
  TOPB45_1553: penicillin-binding protein 2 [K05515; EC 3.4.16.4]
  TOPB45_1498: Serine-type D-Ala-D-Ala carboxypeptidase [K07258; EC 3.4.16.4]
  TOPB45_0623: beta-lactamase [K21469; EC 3.4.16.4]

## Modules complete in this genome
  Lysine biosynthesis, DAP aminotransferase pathway, aspartate => lysine (M00527)
  Valine/isoleucine biosynthesis, pyruvate => valine / 2-oxobutanoate => isoleucine (M00019)
  Shikimate pathway, phosphoenolpyruvate + erythrose-4P => chorismate (M00022)
  Tryptophan biosynthesis, chorismate => tryptophan (M00023)
  C10-C20 isoprenoid biosynthesis, bacteria (M00364)
  Ornithine biosynthesis, glutamate => ornithine (M00028)
  Adenine ribonucleotide biosynthesis, IMP => ADP,ATP (M00049)
  Guanine ribonucleotide biosynthesis, IMP => GDP,GTP (M00050)
  Pyrimidine ribonucleotide biosynthesis, UMP => UDP/UTP,CDP/CTP (M00052)
  beta-Oxidation, acyl-CoA synthesis (M00086)
  CMP-KDO biosynthesis, ribulose-5P => CMP-KDO (M00063)
  C1-unit interconversion, prokaryotes (M00140)
  Citrate cycle, first carbon oxidation, oxaloacetate => 2-oxoglutarate (M00010)
  Glycolysis, core module involving three-carbon compounds (M00002)
  PRPP biosynthesis, ribose-5P => PRPP (M00005)
  Glycolysis (Embden-Meyerhof pathway), glucose => pyruvate (M00001)
  NAD biosynthesis, aspartate => quinolinate => NAD (M00115)
  Pentose phosphate pathway, non-oxidative phase, fructose-6P => ribose-5P (M00007)
  Proline biosynthesis, glutamate => proline (M00015)
  Coenzyme A biosynthesis, pantothenate => CoA (M00120)
  UDP-Glc biosynthesis, Glc => UDP-Glc (M00549)
  F-type ATPase, prokaryotes and chloroplasts (M00157)
  Leucine biosynthesis, 2-oxoisovalerate => 2-oxoisocaproate (M00432)
  Dissimilatory sulfate reduction, sulfate => H2S (M00596)
  CAM (Crassulacean acid metabolism), dark (M00168)
  Pyruvate oxidation, pyruvate => acetyl-CoA (M00307)
  Phosphatidylethanolamine (PE) biosynthesis, PA => PS => PE (M00093)
  Arginine biosynthesis, ornithine => arginine (M00844)
  Heme biosynthesis, archaea, siroheme => heme (M00847)
  dTDP-L-Rha biosynthesis, Glc-1P => dTDP-L-Rha (M00793)
  Molybdenum cofactor biosynthesis, GTP => molybdenum cofactor (M00880)
  UDP-GlcNAc biosynthesis, prokaryotes, Fru-6P => UDP-GlcNAc (M00909)
  Thiamine biosynthesis, archaea, AIR (+ NAD+) => TMP/TPP (M00896)
  UDP-MurNAc biosynthesis, Fru-6P => UDP-MurNAc (M00995)
  PreQ1 biosynthesis, GTP => 7-Aminomethyl-7-deazaguanine (M00988)
  UDP-GlcA/GalA biosynthesis, UDP-Glc => UDP-GlcA => UDP-GalA (M00999)
  UDP-Galf biosynthesis, UDP-Glc => UDP-Galf (M01004)
  GDP-Man biosynthesis, Fru-6P => GDP-Man (M01000)
